AGORA2 Enterococcus faecium C309: Transport, extracellular (part 2 of 2)
Organism: Enterococcus faecium C309
160 reactions and 202 genes.

reaction | equation | compartment | EC | gene rule | PMID
GLYTYRabc: Glycyl-L-tyrosine transport via ABC system | ATP [cytosol] + Glycyl-L-tyrosine [extracellular space] + Water [cytosol] → ADP [cytosol] + Glycyl-L-tyrosine [cytosol] + proton [cytosol] + hydrogenphosphate [cytosol] | several | - | (Y51_RS0111870 or Y51_RS0109610) or (Y51_RS0111880 or Y51_RS0109620) or (Y51_RS0109615 or Y51_RS0111865) or (Y51_RS0111885 or Y51_RS0109635) | -
GLYt2r: Glycine Reversible Transport via Proton Symport | Glycine [extracellular space] + proton [extracellular space] ⇌ Glycine [cytosol] + proton [cytosol] | several | - | 1176489.3.1105_7.peg or 1176489.3.1378_7.peg or 1176489.3.3237_7.peg | -
H2Ot: H2O Transport via Diffusion | Water [extracellular space] ⇌ Water [cytosol] | several | - | - | -
HEMEti: Heme transport via ABC system | ATP [cytosol] + Water [cytosol] + Protoheme [extracellular space] → ADP [cytosol] + proton [cytosol] + Protoheme [cytosol] + hydrogenphosphate [cytosol] | several | 3.6.3.41 | - | -
HG2abc: Mercury (Hg+2) ABC transporter | ATP [cytosol] + Water [cytosol] + Hg2+ [cytosol] → ADP [cytosol] + proton [cytosol] + Hg2+ [extracellular space] + hydrogenphosphate [cytosol] | several | - | Y51_RS0101885 or Y51_RS0101855 or Y51_RS0110660 or Y51_RS0100335 or Y51_RS0101860 | -
HISCAT1: Transport of L-Histidine by Y+ Transporter | L-histidine [cytosol] ⇌ L-histidine [extracellular space] | several | - | 1176489.3.456_16.peg | -
HMPyrABC: Hydroxymethylpyrimidine transport via ABC | 4-Amino-5-hydroxymethyl-2-methylpyrimidine [extracellular space] + ATP [cytosol] + Water [cytosol] → 4-Amino-5-hydroxymethyl-2-methylpyrimidine [cytosol] + ADP [cytosol] + proton [cytosol] + hydrogenphosphate [cytosol] | several | - | 1176489.3.170.peg | -
HYXNt: Hypoxanthine Transport | Hypoxanthine [extracellular space] ⇌ Hypoxanthine [cytosol] | several | - | Y51_RS0105455 or Y51_RS0102805 | -
ILEt2r: L-isoleucine reversible transport via proton symport | proton [extracellular space] + L-isoleucine [extracellular space] ⇌ proton [cytosol] + L-isoleucine [cytosol] | several | - | Y51_RS0106600 or Y51_RS0107160 | -
ILEt4: Transport of L-Isoleucine  via Sodium Symport | L-isoleucine [extracellular space] + Sodium [extracellular space] → L-isoleucine [cytosol] + Sodium [cytosol] | several | - | 1176489.3.1380_27.peg | -
LACTLt: Lactulose transport via proton symport | proton [extracellular space] + Lactulose [extracellular space] ⇌ proton [cytosol] + Lactulose [cytosol] | several | - | - | -
LACpts: Lactose transport via PEP:Pyr PTS | Lactose [extracellular space] + Phosphoenolpyruvate [cytosol] → Lactose 6-phosphate [cytosol] + Pyruvate [cytosol] | several | 2.8.3.1 | (Y51_RS0111495 or Y51_RS0104305) or (Y51_RS0104310 or Y51_RS0111490) or (Y51_RS0111495 or Y51_RS0104305) | -
LCTSabc: lactose transport via ABC system (import) | ATP [cytosol] + Water [cytosol] + Lactose [extracellular space] → ADP [cytosol] + proton [cytosol] + Lactose [cytosol] + hydrogenphosphate [cytosol] | several | - | unknown genes and Y51_RS0115500 | -
LEUt2r: L-leucine reversible transport via proton symport | proton [extracellular space] + L-leucine [extracellular space] ⇌ proton [cytosol] + L-leucine [cytosol] | several | - | Y51_RS0107160 or Y51_RS0106600 | -
LEUt4: Transport of L-Leucine via Sodium Symport | L-leucine [extracellular space] + Sodium [extracellular space] → L-leucine [cytosol] + Sodium [cytosol] | several | - | 1176489.3.1380_27.peg | -
LYSt2r: L-lysine reversible transport via proton symport | proton [extracellular space] + L-lysine [extracellular space] ⇌ proton [cytosol] + L-lysine [cytosol] | several | - | 1176489.3.1376_23_24.peg or 1176489.3.1376_23_24.peg or 1176489.3.1377_25.peg | -
L_LACt2r: L-Lactate Reversible Transport via Proton Symport | proton [extracellular space] + L-lactate [extracellular space] ⇌ proton [cytosol] + L-lactate [cytosol] | several | - | - | -
MALTHXabc: maltohexaose transport via ABC system | ATP [cytosol] + Water [cytosol] + Maltohexaose [extracellular space] → ADP [cytosol] + proton [cytosol] + Maltohexaose [cytosol] + hydrogenphosphate [cytosol] | several | - | Y51_RS0106940 or (Y51_RS0112115 or Y51_RS0106935) | -
MALTTRabc: Maltotriose transport via ABC system | ATP [cytosol] + Water [cytosol] + maltotriose [extracellular space] → ADP [cytosol] + proton [cytosol] + maltotriose [cytosol] + hydrogenphosphate [cytosol] | several | 3.6.3 | unknown genes and (Y51_RS0106935 or Y51_RS0112115) and Y51_RS0106940 | -
MALTabc: maltose transport via ABC system | ATP [cytosol] + Water [cytosol] + Maltose [extracellular space] → ADP [cytosol] + proton [cytosol] + Maltose [cytosol] + hydrogenphosphate [cytosol] | several | 3.6.3.19 | ((Y51_RS0112520 or Y51_RS0109065) and (Y51_RS0109070 or Y51_RS0112510) and (Y51_RS0112515 or Y51_RS0109075)) or Y51_RS0109560 or (Y51_RS0115500 and unknown genes or ((Y51_RS0112115 or Y51_RS0106935) and Y51_RS0106940 and unknown gene) | -
MALTpts: maltose transport via PEP:Pyr PTS | Maltose [extracellular space] + Phosphoenolpyruvate [cytosol] → Maltose 6-phosphate [cytosol] + Pyruvate [cytosol] | several | - | Y51_RS0100475 and Y51_RS0110035 and Y51_RS0110035 and unknown gene | -
MANTRabc: mannotriose transport via ABC transporter | ATP [cytosol] + Water [cytosol] + mannotriose (beta-1,4) [extracellular space] → ADP [cytosol] + proton [cytosol] + mannotriose (beta-1,4) [cytosol] + hydrogenphosphate [cytosol] | several | - | - | -
MANabc: mannose transport via ABC transporter | ATP [cytosol] + Water [cytosol] + D-Mannose [extracellular space] → ADP [cytosol] + proton [cytosol] + D-Mannose [cytosol] + hydrogenphosphate [cytosol] | several | - | - | -
MANpts: D-mannose transport via PEP:Pyr PTS | D-Mannose [extracellular space] + Phosphoenolpyruvate [cytosol] → D-Mannose 6-phosphate [cytosol] + Pyruvate [cytosol] | several | - | (Y51_RS0105530 or Y51_RS0114730 or Y51_RS0109510 or Y51_RS0115890 or Y51_RS0102550) or ((Y51_RS0105535 or Y51_RS0109515 or Y51_RS0114725 or Y51_RS0102545 or Y51_RS0115895) and Y51_RS0100475 and (Y51_RS0109525 or Y51_RS0105545 or Y51_RS0114720) and (Y51_RS0114720 or Y51_RS0105540 or Y51_RS0109520 or Y51_RS0114715 or Y51_RS0102540) and unknown gene) | -
METALAabc: L-methionyl-L-alanine transport via ABC system | ATP [cytosol] + Water [cytosol] + L-methionyl-L-alanine [extracellular space] → ADP [cytosol] + proton [cytosol] + L-methionyl-L-alanine [cytosol] + hydrogenphosphate [cytosol] | several | - | (Y51_RS0109610 or Y51_RS0111870) or (Y51_RS0111880 or Y51_RS0109620) or (Y51_RS0111865 or Y51_RS0109615) or (Y51_RS0109635 or Y51_RS0111885) | -
METDabc: D-methionine transport via ABC system | ATP [cytosol] + Water [cytosol] + D-Methionine [extracellular space] → ADP [cytosol] + proton [cytosol] + D-Methionine [cytosol] + hydrogenphosphate [cytosol] | several | - | (Y51_RS0116185 or E6A31_RS02460 [WP_002287678.1] or E6A31_RS02755 [WP_002296185.1] or Y51_RS0115715) and (Y51_RS0116190 or Y51_RS0115710) and unknown gene | -
METSOX1abc: L-methionine S-oxide transport via ABC system | ATP [cytosol] + Water [cytosol] + L-Methionine Sulfoxide [extracellular space] → ADP [cytosol] + proton [cytosol] + L-Methionine Sulfoxide [cytosol] + hydrogenphosphate [cytosol] | several | - | unknown gene and (Y51_RS0115710 or Y51_RS0116190) and (Y51_RS0116185 or E6A31_RS02460 [WP_002287678.1] or E6A31_RS02755 [WP_002296185.1] or Y51_RS0115715) | -
METSOX2abc: L-methionine R-oxide transport via ABC system | ATP [cytosol] + Water [cytosol] + L-methionine-R-sulfoxide [extracellular space] → ADP [cytosol] + proton [cytosol] + L-methionine-R-sulfoxide [cytosol] + hydrogenphosphate [cytosol] | several | - | unknown gene and (Y51_RS0115710 or Y51_RS0116190) and (E6A31_RS02460 [WP_002287678.1] or Y51_RS0115715 or E6A31_RS02755 [WP_002296185.1] or Y51_RS0116185) | -
METabc: L-methionine transport via ABC system | ATP [cytosol] + Water [cytosol] + L-methionine [extracellular space] → ADP [cytosol] + proton [cytosol] + L-methionine [cytosol] + hydrogenphosphate [cytosol] | several | - | 1176489.3.3087_23.peg or 1176489.3.3146_23.peg or 1176489.3.3147_24.peg or 1176489.3.3148_25.peg or 1176489.3.3241_25.peg or 1176489.3.3242_24.peg or 1176489.3.3243_23.peg | -
MK8t: Menaquinone Secretion/ Uptake (Menaquinone 8) | Menaquinone 8 [cytosol] ⇌ Menaquinone 8 [extracellular space] | several | - | - | -
MNLpts: mannitol transport via PEP:Pyr PTS | D-Mannitol [extracellular space] + Phosphoenolpyruvate [cytosol] → D-Mannitol 1-phosphate [cytosol] + Pyruvate [cytosol] | several | - | unknown gene and (Y51_RS0111985 or Y51_RS0105690) and (Y51_RS0111995 or Y51_RS0111970) and (Y51_RS0111995 or Y51_RS0111970) and Y51_RS0100475 | -
MNabc: manganese transport via ABC system | ATP [cytosol] + Water [cytosol] + Mn2+ [extracellular space] → ADP [cytosol] + proton [cytosol] + Mn2+ [cytosol] + hydrogenphosphate [cytosol] | several | 3.6.3.35 | unknown gene and (Y51_RS0115295 or Y51_RS0102340) and (Y51_RS0102330 or Y51_RS0115285) and Y51_RS0102335 | -
MNt2: manganese transport in via proton symport | proton [extracellular space] + Mn2+ [extracellular space] → proton [cytosol] + Mn2+ [cytosol] | several | - | Y51_RS0106680 | -
MQN7te: Menaquinone 7 secretion | Menaquinone 7 [cytosol] → Menaquinone 7 [extracellular space] | several | - | - | -
NACabc: Nicotinic acid transport in via ABC transporter | ATP [cytosol] + Water [cytosol] + Nicotinate [extracellular space] → ADP [cytosol] + proton [cytosol] + Nicotinate [cytosol] + hydrogenphosphate [cytosol] | several | - | 1176489.3.1882.peg or 1176489.3.1883.peg | -
NAt3_1: Sodium Proton Antiporter (H:Na Is 1:1) | proton [extracellular space] + Sodium [cytosol] ⇌ proton [cytosol] + Sodium [extracellular space] | several | - | (Y51_RS0105045 or Y51_RS0107030) or ((Y51_RS0105045 or Y51_RS0107030) and (nhaC [WP_002286385.1] or nhaC [WP_002296182.1])) | -
NH4tb: Transport of Ammonium ion | Ammonium [extracellular space] ⇌ Ammonium [cytosol] | several | 3.2.1.18 | - | -
O2t5i: O2 transport in via diffusion | O2 [extracellular space] → O2 [cytosol] | several | - | - | -
PBt: Lead (Pb+2) ABC transporter | ATP [cytosol] + Water [cytosol] + Lead [cytosol] → ADP [cytosol] + proton [cytosol] + Lead [extracellular space] + hydrogenphosphate [cytosol] | several | - | Y51_RS0100335 or Y51_RS0110660 or Y51_RS0101855 or Y51_RS0101885 or Y51_RS0101860 | -
PIabc: phosphate transport via ABC system | ATP [cytosol] + Water [cytosol] + hydrogenphosphate [extracellular space] → ADP [cytosol] + proton [cytosol] + 2 hydrogenphosphate [cytosol] | several | 3.6.3.27 | Y51_RS0101975 and Y51_RS0101970 and (Y51_RS0105840 or Y51_RS0101980) and (Y51_RS0101960 or Y51_RS0101965) | -
PNTOabc: Pantothenate transport via ECF transporter | ATP [cytosol] + Water [cytosol] + (R)-Pantothenate [extracellular space] → ADP [cytosol] + proton [cytosol] + hydrogenphosphate [cytosol] + (R)-Pantothenate [cytosol] | several | - | 1176489.3.3194.peg or 1176489.3.683.peg | -
PROabc: L-proline transport via ABC system | ATP [cytosol] + Water [cytosol] + L-proline [extracellular space] → ADP [cytosol] + proton [cytosol] + hydrogenphosphate [cytosol] + L-proline [cytosol] | several | - | Y51_RS0110280 or Y51_RS0110285 | -
PTRCabc: Putrescine-ABC transport | ATP [cytosol] + Water [cytosol] + Putrescine [extracellular space] → ADP [cytosol] + proton [cytosol] + hydrogenphosphate [cytosol] + Putrescine [cytosol] | several | 3.6.3.31 | unknown gene and Y51_RS0115925 and Y51_RS0115935 and unknown gene and Y51_RS0115930 and unknown gene and Y51_RS0115920 | -
Q8abc: Ubiquinone-8 uptake via ABC transporter | ATP [cytosol] + Water [cytosol] + Ubiquinone-8 [extracellular space] → ADP [cytosol] + proton [cytosol] + hydrogenphosphate [cytosol] + Ubiquinone-8 [cytosol] | several | - | - | -
RIBFLVt2r: riboflavin transport in via proton symport reversible | proton [extracellular space] + Riboflavin [extracellular space] ⇌ proton [cytosol] + Riboflavin [cytosol] | several | - | Y51_RS0101585 | -
RIBFLVt3: Riboflavin Transport (ATP Dependent) | ATP [cytosol] + Water [cytosol] + Riboflavin [extracellular space] → ADP [cytosol] + proton [cytosol] + hydrogenphosphate [cytosol] + Riboflavin [cytosol] | several | - | 1176489.3.298.peg | -
SALCpts: salicin transport via PEP:Pyr PTS | Phosphoenolpyruvate [cytosol] + Salicin [extracellular space] → Pyruvate [cytosol] + Salicin 6-phosphate [cytosol] | several | - | (Y51_RS0116295 or Y51_RS0105475) and (Y51_RS0105475 or Y51_RS0116295) and Y51_RS0100475 and unknown gene and (Y51_RS0105475 or Y51_RS0116295) | -
SBTpts: D sorbitol transport via PEPPyr PTS | Phosphoenolpyruvate [cytosol] + D-glucitol [extracellular space] → Pyruvate [cytosol] + D-Sorbitol 6-phosphate [cytosol] | several | - | Y51_RS0103730 and Y51_RS0100475 and unknown gene and Y51_RS0103735 and (Y51_RS0100650 or Y51_RS0112045) | -
SERt2r: L-serine reversible transport via proton symport | proton [extracellular space] + L-serine [extracellular space] ⇌ proton [cytosol] + L-serine [cytosol] | several | - | Y51_RS0107150 or Y51_RS0105760 | -
SHEMEabc: Siroheme transport via ABC system | ATP [cytosol] + Water [cytosol] + Siroheme [extracellular space] → ADP [cytosol] + proton [cytosol] + hydrogenphosphate [cytosol] + Siroheme [cytosol] | several | - | - | -
SO4t2: sulfate transport in via proton symport | proton [extracellular space] + sulfate [extracellular space] ⇌ proton [cytosol] + sulfate [cytosol] | several | - | Y51_RS0114685 | -
SPMDabc: spermidine transport via ABC system | ATP [cytosol] + Water [cytosol] + Spermidine [extracellular space] → ADP [cytosol] + proton [cytosol] + hydrogenphosphate [cytosol] + Spermidine [cytosol] | several | 3.6.3.31 | unknown gene and Y51_RS0115920 and Y51_RS0115925 and unknown gene and Y51_RS0115935 and Y51_RS0115930 and unknown gene | -
STYSabc: stachyose transport via ABC system (import) | ATP [cytosol] + Water [cytosol] + Stachyose [extracellular space] → ADP [cytosol] + proton [cytosol] + hydrogenphosphate [cytosol] + Stachyose [cytosol] | several | - | - | -
SUCCt2r: succinate transport via proton symport | proton [extracellular space] + Succinate [extracellular space] ⇌ proton [cytosol] + Succinate [cytosol] | several | - | - | -
SUCpts: sucrose transport via PEP:Pyr PTS | Phosphoenolpyruvate [cytosol] + Sucrose [extracellular space] → Pyruvate [cytosol] + Sucrose 6-phosphate [cytosol] | several | 2.7.1.69 | (Y51_RS0116125 or Y51_RS0101620) and unknown gene and Y51_RS0100475 and (Y51_RS0101620 or Y51_RS0116125) | -
THMabc: thiamine transport via ABC system | ATP [cytosol] + Water [cytosol] + Thiamin [extracellular space] → ADP [cytosol] + proton [cytosol] + hydrogenphosphate [cytosol] + Thiamin [cytosol] | several | - | 1176489.3.2029_25.peg or 1176489.3.2030_23.peg or 1176489.3.2031_24.peg | -
THRt2r: L-threonine reversible transport via proton symport | proton [extracellular space] + L-threonine [extracellular space] ⇌ proton [cytosol] + L-threonine [cytosol] | several | - | - | -
TREpts: trehalose transport via PEP:Pyr PTS | Phosphoenolpyruvate [cytosol] + Trehalose [extracellular space] → Pyruvate [cytosol] + alpha,alpha-Trehalose 6-phosphate [cytosol] | several | 2.7.1.69 | unknown gene and Y51_RS0107200 and Y51_RS0107200 and Y51_RS0100475 | -
TRPt2r: L-tryptophan reversible transport via proton symport | proton [extracellular space] + L-tryptophan [extracellular space] ⇌ proton [cytosol] + L-tryptophan [cytosol] | several | - | - | -
TYMt2r: Tyramine transport in via proton symport reversible | proton [extracellular space] + Tyramine [extracellular space] ⇌ proton [cytosol] + Tyramine [cytosol] | several | - | - | -
TYRt2r: L-tyrosine reversible transport via proton symport | proton [extracellular space] + L-tyrosine [extracellular space] ⇌ proton [cytosol] + L-tyrosine [cytosol] | several | - | 1176489.3.1106.peg or 1176489.3.1990.peg | -
URAt2: uracil transport in via proton symport | proton [extracellular space] + uracil [extracellular space] → proton [cytosol] + uracil [cytosol] | several | - | Y51_RS0104725 | -
VALt2r: L-valine reversible transport via proton symport | proton [extracellular space] + L-valine [extracellular space] ⇌ proton [cytosol] + L-valine [cytosol] | several | - | Y51_RS0106600 or Y51_RS0107160 | -
VALt4: L-Valine Transport in via Sodium Symport | Sodium [extracellular space] + L-valine [extracellular space] → Sodium [cytosol] + L-valine [cytosol] | several | - | 1176489.3.1380_27.peg | -
XANt2: xanthine transport in via proton symport | proton [extracellular space] + Xanthine [extracellular space] → proton [cytosol] + Xanthine [cytosol] | several | - | 1176489.3.2059.peg | -
XYLt: D-Xylose Reversible Transport | aldehydo-D-xylose [extracellular space] ⇌ aldehydo-D-xylose [cytosol] | several | - | Y51_RS0112090 | -
r2137: Major Facilitator(MFS) TCDB:2.A.1.14.6 | Chloride [extracellular space] ⇌ Chloride [cytosol] | several | - | Y51_RS0110910 | -
t7ACZP: 7-Aminoclonazepam transport, reversible, hypothetical reaction | 7-Aminoclonazepam [extracellular space] ⇌ 7-Aminoclonazepam [cytosol] | several | - | - | -
tANZP: 7-Amino Nitrozepam transport, reversible, hypothetical reaction | 7-Amino Nitrozepam [extracellular space] ⇌ 7-Amino Nitrozepam [cytosol] | several | - | - | -
tCAP: Chloramphenicol transport, reversible, hypothetical reaction | Chloramphenicol [extracellular space] ⇌ Chloramphenicol [cytosol] | several | - | - | -
tCZP: Clonazepam transport, reversible, hypothetical reaction | Clonazepam [extracellular space] ⇌ Clonazepam [cytosol] | several | - | - | -
tDHNA: Transport of 1,4-Dihydroxy-2-naphthoate, hypothetical reaction | 1,4-Dihydroxy-2-naphthoate [extracellular space] ⇌ 1,4-Dihydroxy-2-naphthoate [cytosol] | several | - | - | -
tNCAP: Nitrosochloramphenicol transport, reversible, hypothetical reaction | Nitrosochloramphenicol [extracellular space] ⇌ Nitrosochloramphenicol [cytosol] | several | - | - | -
tNZP: Nitrazepam transport, reversible, hypothetical reaction | Nitrazepam, Benzalin, Neozepam [extracellular space] ⇌ Nitrazepam, Benzalin, Neozepam [cytosol] | several | - | - | -
Cuabc: Copper transport via ABC system | ATP [cytosol] + Cu2+ [extracellular space] + Water [cytosol] → ADP [cytosol] + Cu2+ [cytosol] + proton [cytosol] + hydrogenphosphate [cytosol] | several | 3.6.3.4 | Y51_RS0101855 or Y51_RS0101885 or Y51_RS0100335 or copB [WP_002299539.1] or Y51_RS0110660 or Y51_RS0101860 | -
Cut1: Copper export via ATPase | ATP [cytosol] + Cu2+ [cytosol] + Water [cytosol] → ADP [cytosol] + Cu2+ [extracellular space] + proton [cytosol] + hydrogenphosphate [cytosol] | several | 3.6.3, 3.6.3.4 | Y51_RS0110660 or copB [WP_002299539.1] or Y51_RS0100335 or Y51_RS0101885 or Y51_RS0101855 or Y51_RS0101860 | -
FOLABCCte: Folate Transport by ABCa11 | ATP [cytosol] + Folate [cytosol] + Water [cytosol] → ADP [cytosol] + Folate [extracellular space] + proton [cytosol] + hydrogenphosphate [cytosol] | several | - | 1176489.3.1879_25.peg or 1176489.3.2350_27.peg or 1176489.3.2351_27.peg or 1176489.3.2352_26.peg or 1176489.3.969_25.peg | -
FOLt: Folate Transport via Proton Symport | Folate [extracellular space] + proton [extracellular space] ⇌ Folate [cytosol] + proton [cytosol] | several | - | - | -
MG2abc: magnesium transport via ABC system | ATP [cytosol] + Water [cytosol] + magnesium [extracellular space] → ADP [cytosol] + proton [cytosol] + magnesium [cytosol] + hydrogenphosphate [cytosol] | several | 3.6.3.2 | - | -
MGt5: magnesium transport in/out via permease (no H+) | magnesium [cytosol] ⇌ magnesium [extracellular space] | several | - | (WP_002296674.1 or WP_002294163.1 or E6A31_RS03450 [WP_002286649.1] or mgtE [WP_002294561.1]) or Y51_RS0114800 | -
RIBABCte: D-ribose transport out via ABC system | ATP [cytosol] + Water [cytosol] + D-ribose [cytosol] → ADP [cytosol] + proton [cytosol] + hydrogenphosphate [cytosol] + D-ribose [extracellular space] | several | - | unknown gene and Y51_RS0107385 and unknown genes | -
RIBabc: D-ribose transport via ABC system | ATP [cytosol] + Water [cytosol] + D-ribose [extracellular space] → ADP [cytosol] + proton [cytosol] + hydrogenphosphate [cytosol] + D-ribose [cytosol] | several | 3.6.3.17 | unknown genes and Y51_RS0107385 and unknown gene | -